One subsystem of Results_151012_glucose_0.25_iMM904_NADcorrected_1127_FTHFLm_YPD (tlawrence3/Tasmanian-Devil), a genome-scale metabolic model of Saccharomyces cerevisiae S288C: 15 reactions and 15 genes.
The model file names no subsystems; reactions are grouped by the subsystem or pathway that their identifiers have in BiGG, VMH, KEGG or MetaCyc, so a group may be only a fragment of its pathway.

reaction | equation | compartment | EC | gene rule | PMID
Lanosterol synthase | S Squalene 2 3 epoxide -> Lanosterol | cytosol | 5.4.99.7 | ERG7 [YHR072W] | -
Cytochrome P450 lanosterol 14 alpha demethylase  NAD | 2 H + Lanosterol + 3 Nicotinamide adenine dinucleotide reduced + 3 O2 -> 4 4 dimethylcholesta 8 14 24 trienol + Formate + 4 H2O + 3 NAD+ | cytosol | - | (CYB5 [YNL111C] and ERG11 [YHR007C] and MCR1 [YKL150W]) or (CBR1 [YIL043C] and CYB5 [YNL111C] and ERG11 [YHR007C]) | -
C 14 sterol reductase | 4 4 dimethylcholesta 8 14 24 trienol + H + Nicotinamide adenine dinucleotide phosphate reduced -> 4 4 dimethylzymosterol + NADP+ | cytosol | - | ERG24 [YNL280C] | -
C 4 sterol methyl oxidase  4 4 dimethylzymosterol | 4 4 dimethylzymosterol + 3 H + 3 Nicotinamide adenine dinucleotide phosphate reduced + 3 O2 -> 4 Methylzymosterol intermediate 1 + 4 H2O + 3 NADP+ | cytosol | - | ERG25 [YGR060W] | -
C 3 sterol dehydrogenase  4 methylzymosterol | 4 Methylzymosterol intermediate 1 + NAD+ -> 4 Methylzymosterol intermediate 2 + CO2 + H + Nicotinamide adenine dinucleotide reduced | cytosol | 5.3.3.1 | ERG26 [YGL001C] | -
C 3 sterol keto reductase  4 methylzymosterol | 4 Methylzymosterol intermediate 2 + H + Nicotinamide adenine dinucleotide phosphate reduced -> 4_methylzymosterol + NADP+ | cytosol | 1.1.1.270 | ERG27 [YLR100W] | -
C 4 sterol methyl oxidase  4 methylzymosterol | 4_methylzymosterol + 3 H + 3 Nicotinamide adenine dinucleotide phosphate reduced + 3 O2 -> 4 H2O + 3 NADP+ + zymosterol intermediate 1 | cytosol | - | ERG25 [YGR060W] | -
C 3 sterol dehydrogenase  zymosterol | NAD+ + zymosterol intermediate 1 -> CO2 + H + Nicotinamide adenine dinucleotide reduced + zymosterol intermediate 2 | cytosol | 5.3.3.1 | ERG26 [YGL001C] | -
C 3 sterol keto reductase  zymosterol | H + Nicotinamide adenine dinucleotide phosphate reduced + zymosterol intermediate 2 -> NADP+ + zymosterol | cytosol | - | ERG27 [YLR100W] | -
Cholestenol delta isomerase  lumped reaction | S Adenosyl L methionine + O2 + zymosterol -> S Adenosyl L homocysteine + Ergosta 5 7 22 24 28 tetraen 3beta ol + 2 H2O + H | cytosol | 5.3.3.5 | - | -
S adenosyl methionine delta 24 sterol c methyltransferase | S Adenosyl L methionine + zymosterol -> S Adenosyl L homocysteine + fecosterol + H | cytosol | 2.1.1.41 | ERG6 [YML008C] | -
C 8 sterol isomerase | fecosterol -> episterol | cytosol | - | ERG2 [YMR202W] | -
C 5 sterol desaturase | episterol + H + Nicotinamide adenine dinucleotide phosphate reduced + O2 -> ergosta 5 7 24 28 trienol + 2 H2O + NADP+ | cytosol | - | ERG3 [YLR056W] | -
C 22 sterol desaturase  NADP | ergosta 5 7 24 28 trienol + H + Nicotinamide adenine dinucleotide phosphate reduced + O2 -> Ergosta 5 7 22 24 28 tetraen 3beta ol + 2 H2O + NADP+ | cytosol | - | ERG5 [YMR015C] and NCP1 [YHR042W] | -
Squalene synthase | 2 Farnesyl_diphosphate + H + Nicotinamide adenine dinucleotide phosphate reduced -> NADP+ + 2 Diphosphate + Squalene | cytosol | 2.5.1.21 | ERG9 [YHR190W] | -

Subsystem: Sterol Metabolism